Pyruvate metabolism in Anaerotruncus colihominis (metagenomic species pangenome msp_0522)
Subsystem of Gut microbiome atlas model msp_0522, a genome-scale metabolic model of Anaerotruncus colihominis (metagenomic species pangenome msp_0522). It holds 9 reactions.
The model file names no subsystems; reactions are grouped by the subsystem or pathway that their identifiers have in BiGG, VMH, KEGG or MetaCyc, so a group may be only a fragment of its pathway.

reaction | equation | compartment | EC | gene rule | PMID
rxn00159: (S)-Malate:NADP+ oxidoreductase(oxaloacetate-decarboxylating) | NAD + L-Malate <=> NADH + CO2 + Pyruvate | cytosol | 1.1.1.38, 1.1.1.39, 1.1.1.40, 4.1.1.3 | - | -
rxn00147: ATP:pyruvate,water phosphotransferase | H2O + ATP + Pyruvate => Phosphate + AMP + Phosphoenolpyruvate + H+ | cytosol | 2.7.9.2 | - | -
rxn00151: ATP:pyruvate,orthophosphate phosphotransferase | PPi + AMP + Phosphoenolpyruvate => ATP + Phosphate + Pyruvate + H+ | cytosol | 2.7.9.1 | - | -
rxn00161: (S)-Malate:NADP+ oxidoreductase(oxaloacetate-decarboxylating) | NADP + L-Malate <=> NADPH + CO2 + Pyruvate | cytosol | 1.1.1.38, 1.1.1.39, 1.1.1.40, 4.1.1.3 | - | -
rxn01667: NTP:pyruvate O2-phosphotransferase | Phosphoenolpyruvate + NDP => Pyruvate + NTP | cytosol | 2.7.1.40 | - | -
rxn00162: Oxaloacetate carboxy-lyase | Oxaloacetate + H+ => CO2 + Pyruvate | cytosol | 4.1.1.3 | - | -
rxn00176: Acetyl adenylate:CoA ligase (AMP-forming) | CoA + Acetyl adenylate => AMP + Acetyl-CoA | cytosol | 6.2.1.1 | - | -
rxn00226: Acetate:CoA ligase (AMP-forming) | PPi + Acetyl adenylate => ATP + Acetate + H+ | cytosol | 6.2.1.1 | - | -
rxn01274: S-(2-Hydroxyacyl)glutathione hydrolase | H2O + (R)-S-Lactoylglutathione => GSH + H+ + D-Lactate | cytosol | 3.1.2.6 | - | -